complete metabolite info (LewisLabUCSD/celegans_reconciliation): Tyrosine metabolism
Organism: an organism or community that the file does not name
16 reactions and 24 genes.

- hexc [nucleus] + nrdh_ox [extracellular space] -> 4 Maleylacetoacetate C8H6O6 [cytosol] + Guanine [mitochondrion]. Homogentisate:oxygen 1,2-oxidoreductase (decyclizing), encoded by hgo-1.
- 4 Maleylacetoacetate C8H6O6 -> 4 Fumarylacetoacetate C8H6O6 in the cytosol. 4-Maleylacetoacetate cis-trans-isomerase, encoded by Y53G8B.1 or gst-42 or gst-43.
- 4 Fumarylacetoacetate C8H6O6 [cytosol] + h_i [cytosol] -> Acetoacetate [cytosol] + Guanine [mitochondrion] + L-Fucose 1-phosphate [nucleus]. 4-fumarylacetoacetate fumarylhydrolase, encoded by fah-1.
- Guanine [mitochondrion] + 3,4-Dihydroxy-L-phenylalanine [cytosol] -> Carbon monoxide [extracellular space] + donor_h2 [mitochondrion]. 3,4-Dihydroxy-L-phenylalanine carboxy-lyase, encoded by bas-1 or basl-1 or hdl-1 or tdc-1.
- donor_h2 [mitochondrion] + nrdh_ox [extracellular space] + L-Ascorbate [mitochondrion] -> dhcrm [cytosol] + h_i [cytosol] + npmmoxbq [mitochondrion]. 3,4-dihydroxyphenetylamine,ascorbate:oxygen oxidoreductase (beta-hydroxylating), encoded by tbh-1.
- nrdh_ox [extracellular space] + L-Isoleucyl-tRNA(Ile) [mitochondrion] <-> h_i [cytosol] + ETR_Quinones [cytosol]. melanine biosynthesis (last step), encoded by unknown gene.
- h_i [cytosol] + N4 Acetylaminobutanal [cytosol] + 4-Hydroxyphenylacetaldehyde [cytosol] <-> 2 Guanine [mitochondrion] + Nicotinate [extracellular space] + 4-Hydroxyphenylacetate [cytosol]. 4-Hydroxyphenylacetaldehyde:NAD+ oxidoreductase, encoded by alh-5.
- h_i [cytosol] + NAD+ [extracellular space] + 4-Hydroxyphenylacetaldehyde [cytosol] <-> 2 Guanine [mitochondrion] + NADH [cytosol] + 4-Hydroxyphenylacetate [cytosol]. 4-Hydroxyphenylacetaldehyde:NADP+ oxidoreductase, encoded by alh-5.
- Guanine [mitochondrion] + Tyramine [extracellular space] -> Tetradecanoate (n-C14:0) [extracellular space] + Carbon monoxide [extracellular space]. L-tyrosine carboxy-lyase (tyramine-forming), encoded by bas-1 or basl-1 or hdl-1 or tdc-1.
- Tetradecanoate (n-C14:0) [extracellular space] + h_i [cytosol] + nrdh_ox [extracellular space] -> Carbonic acid [nucleus] + Protein N6,N6-dimethyl-L-lysine [cytosol] + 4-Hydroxyphenylacetaldehyde [cytosol]. Tyramine:oxygen oxidoreductase (deaminating) (flavin-containing), encoded by amx-2.
- N4 Acetylaminobutanal [cytosol] + 3,4-Dihydroxyphenylethyleneglycol [cytosol] <-> Guanine [mitochondrion] + Nicotinate [extracellular space] + 3,4-Dihydroxymandelaldehyde [cytosol]. 3,4-dihydroxyphenylethyleneglycol:NAD+ oxidoreductase, encoded by D2063.1 or H24K24.3 or sodh-1 or sodh-2 or Y50D4C.2.
- h_i [cytosol] + nrdh_ox [extracellular space] + npmmoxbq [mitochondrion] -> Carbonic acid [nucleus] + Protein N6,N6-dimethyl-L-lysine [cytosol] + 3,4-Dihydroxymandelaldehyde [cytosol]. 4-[(1R)-2-Amino-1-hydroxyethyl]-1,2-benzenediol:oxygen oxidoreductase (deaminating) (flavin-containing), encoded by amx-2.
- nrdh_ox [extracellular space] + 2 Tyramine [extracellular space] -> 2 3,4-Dihydroxy-L-phenylalanine [cytosol]. L-Tyrosine:oxygen oxidoreductase, encoded by tyr-1 or tyr-2 or tyr-3 or tyr-4 or tyr-5 or tyr-6.
- 2 3,4-Dihydroxy-L-phenylalanine [cytosol] + nrdh_ox [extracellular space] -> 2 h_i [cytosol] + 2 Dopamine [nucleus]. L-Tyrosine,L-dopa:oxygen oxidoreductase, encoded by tyr-1 or tyr-2 or tyr-3 or tyr-4 or tyr-5 or tyr-6.
- 2 Dopamine [nucleus] + 0.5 nrdh_ox [extracellular space] -> Carbon monoxide [extracellular space] + h_i [cytosol] + 3,4-Dihydroxy-L-phenylalanine [cytosol] + L-Isoleucyl-tRNA(Ile) [mitochondrion]. melanine biosynthesis (merged), encoded by tyr-1 or tyr-2 or tyr-3 or tyr-4 or tyr-5 or tyr-6.
- nrdh_ox [extracellular space] + Trans-Dodec-2-enoyl-[acyl-carrier protein] [cytosol] + Tyramine [extracellular space] -> h_i [cytosol] + 3,4-Dihydroxy-L-phenylalanine [cytosol] + Dihydroxyacetone phosphate [nucleus]. L-Tyrosine,tetrahydrobiopterin:oxygen oxidoreductase (3-hydroxylating) (Dihydrobiopterin forming), encoded by cat-2.